One subsystem of blankName (saracardoso/Metabolic_Models), a genome-scale metabolic model of Homo sapiens: 40 reactions and 81 genes.

reaction | equation | compartment | EC | gene rule | PMID
MAR03905 | ethanol + NAD+ → acetaldehyde + H+ + NADH | cytosol | 1.1.1.1, 1.1.1.71 | ADHFE1 or ADH6 or PTGR3 or ADH1A or ADH7 or ADH1B or ADH5 or ADH4 or ADH1C | 10868354, 12491384, 12818203, 14674758, 15289102, 15299346, 15327949, 15682493, 15713978 Closed in the default model.
MAR04283 | acetaldehyde + H2O + NADP+ → acetate + 2 H+ + NADPH | cytosol | 1.2.1.5 | ALDH3B1 or ALDH3A1 or ALDH3B2 or ALDH1A3 | 16411662, 2060039, 7779080, 8155713, 8605195, 9228057 Closed in the default model.
MAR04097 | acetate + ATP + CoA → acetyl-CoA + AMP + PPi | cytosol | 6.2.1.1 | ACSS2 | 10843999, 11150295, 2884217, 4737256, 5995 Closed in the default model.
MAR04133 | acetate + ATP + H+ → acetyl adenylate + PPi | cytosol | 6.2.1.1 | ACSS2 | 10843999, 14086739, 238571, 2901103 Closed in the default model.
MAR04108 | acetyl adenylate + CoA → acetyl-CoA + AMP + H+ | cytosol | 6.2.1.1 | ACSS2 | 10843999, 14086739, 238571, 2901103 Closed in the default model.
MAR03907 | ethanol + NADP+ → acetaldehyde + H+ + NADPH | cytosol | 1.1.1.2 | AKR1A1 | -
MAR04137 | CoA + NAD+ + pyruvate → acetyl-CoA + CO2 + NADH | mitochondria | 1.2.4.1, 2.3.1.12, 1.8.1.4, 1.2.1.51 | DLD and PDHX and (PDHA1 or PDHA2) and DLAT and PDHB | 11079566, 2643922, 8548923, 2249846
MAR04281 | H+ + NADH + pyruvate ⇌ L-lactate + NAD+ | peroxisome | 1.1.1.27 | LDHB or LDHA or UEVLD or LDHC or LDHAL6A or LDHAL6B | 12042361, 17045662, 7449128, 9927705
MAR08357 | acetaldehyde + H2O + NAD+ → acetate + 2 H+ + NADH | mitochondria | 1.2.1.3 | ALDH3A2 or ALDH2 or ALDH1B1 or ALDH9A1 or ALDH7A1 | - Closed in the default model.
MAR04099 | acetate + ATP + CoA → acetyl-CoA + AMP + PPi | mitochondria | 6.2.1.1 | ACSS3 or ACSS1 | 10843999, 11150295, 2884217, 4737256, 5995 Closed in the default model.
MAR04360 | H2O + methylglyoxal + NADP+ → 2 H+ + NADPH + pyruvate | cytosol | 1.2.1.49 | PTGR3 | 20958, 4383524, 4391087, 6014, 7107625, 7107626, 7144586, 7763257, 7993370 Closed in the default model.
MAR04388 | H+ + NADH + pyruvate → L-lactate + NAD+ | cytosol | 1.1.1.27 | LDHB or LDHA or UEVLD or LDHC or LDHAL6A or LDHAL6B | 12042361, 17045662, 7449128, 9927705 Closed in the default model.
MAR04363 | 2-phospho-D-glycerate ⇌ H2O + PEP | cytosol | 4.2.1.11 | ENO1 or ENO3 or ENO2 | 3536714, 7357031
MAR04358 | ADP + H+ + PEP → ATP + pyruvate | cytosol | 2.7.1.40 | PKM or TMEM54 or PKLR or HCN3 | 1009117, 7154942 Closed in the default model.
MAR04365 | 2-phospho-D-glycerate ⇌ 3-phospho-D-glycerate | cytosol | 5.4.2.11 | PGAM2 or PGAM1 or BPGM or PGAM4 | 2840859, 6322090, 9688259
MAR04368 | 1,3-bisphospho-D-glycerate + ADP ⇌ 3-phospho-D-glycerate + ATP | cytosol | 2.7.2.3 | CRISP3 or PGK1 or MIA3 or PGK2 | 367367, 4203909
MAR04370 | 1,3-bisphospho-D-glycerate + H2O → 3-phospho-D-glycerate + H+ + Pi | cytosol | 3.6.1.7 | ACYP1 or ACYP2 | - Closed in the default model.
MAR04371 | 1,3-bisphospho-D-glycerate → 2,3-bisphospho-D-glycerate + H+ | cytosol | 5.4.2.1, 5.4.2.4 | PGAM2 or PGAM1 or BPGM or PGAM4 | -
MAR04372 | 2,3-bisphospho-D-glycerate + H2O → 3-phospho-D-glycerate + Pi | cytosol | 3.1.3.13 | BPGM | -
MAR04373 | 1,3-bisphospho-D-glycerate + H+ + NADH ⇌ GAP + NAD+ + Pi | cytosol | 1.2.1.12 | GAPDHS or GAPDH | 12027953, 14993695, 3370218, 7144574
MAR04375 | DHAP + GAP ⇌ fructose-1,6-bisphosphate | cytosol | 4.1.2.13 | ALDOC or ALDOB or ALDOA or LOC112694756 | 10641038, 10797566, 12417303, 12676688, 1392515, 2752067
MAR04377 | fructose-1,6-bisphosphate + H2O → fructose-6-phosphate + Pi | cytosol | 3.1.3.11 | FBP2 or FBP1 | 15295071, 214743, 3032541 Closed in the default model.
MAR04379 | ATP + fructose-6-phosphate → ADP + fructose-1,6-bisphosphate + H+ | cytosol | 2.7.1.11 | PFKP or PFKL or PFKM | 12049998, 5667967 Closed in the default model.
MAR04301 | fructose-6-phosphate + UTP → fructose-1,6-bisphosphate + H+ + UDP | cytosol | 2.7.1.11 | PFKP or PFKL or PFKM or CFAP410 | 11945275, 4276999 Closed in the default model.
MAR04381 | fructose-6-phosphate ⇌ glucose-6-phosphate | cytosol | 5.3.1.9 | GPI | 2272676, 2843500
MAR04396 | glucose-1-phosphate ⇌ glucose-6-phosphate | cytosol | 5.4.2.2, 5.4.2.5, 5.4.2.6, 5.2.2.2 | PGM1 or PGM5 or PGM2 | 600270
MAR07748 | beta-D-glucose-6-phosphate ⇌ glucose-6-phosphate | cytosol | 5.3.1.9 | GPI | -
MAR07749 | beta-D-glucose-6-phosphate ⇌ fructose-6-phosphate | cytosol | 5.3.1.9 | GPI | -
MAR04391 | DHAP ⇌ GAP | cytosol | 5.3.1.1 | TPI1 | 1168838, 15262334, 15522269, 1959537, 2339591
MAR04521 | glucose-6-phosphate + H2O → glucose + Pi | endoplasmic reticulum | 3.1.3.9 | G6PC1 or G6PC3 or G6PC2 | 12101013, 12485600, 1662952, 6291517, 6321405, 6935637
MAR06410 | H+ + lipoamide + pyruvate → CO2 + S-acetyldihydrolipoamide | mitochondria | 1.2.4.1 | (PDHA1 and PDHB) or (PDHA2 and PDHB) | 18032470, 2323578, 2748588
MAR06412 | CoA + S-acetyldihydrolipoamide → acetyl-CoA + dihydrolipoamide | mitochondria | 2.3.1.12 | (DLD and PDHA1 and DLAT and PDHB) or (DLD and DLAT and PDHA2 and PDHB) | 12108679, 14741190
MAR07745 | beta-D-glucose ⇌ glucose | cytosol | 5.1.3.3 | GALM | -
MAR04394 | ATP + glucose → ADP + glucose-6-phosphate + H+ | cytosol | 2.7.1.1, 2.7.1.2, 2.7.1.147 | GCK or HKDC1 or HK1 or ADPGK or HK2 or HK3 | 16906315, 7061426, 7150652, 8717435 Closed in the default model.
MAR07746 | ATP + beta-D-glucose → ADP + beta-D-glucose-6-phosphate + H+ | cytosol | 2.7.1.1, 2.7.1.2 | GCK or HKDC1 or HK1 or HK2 or HK3 | - Closed in the default model.
MAR07747 | ADP + beta-D-glucose → AMP + beta-D-glucose-6-phosphate + H+ | cytosol | 2.7.1.147 | ADPGK | -
MAR08360 | ethanol + H2O2 → acetaldehyde + 2 H2O | peroxisome | 1.11.1.6 | CAT | -
MAR08757 | ethanol + H+ + NADPH + O2 → acetaldehyde + 2 H2O + NADP+ | cytosol | - | CYP2E1 | - Closed in the default model.
Glycerol-3-Phosphate Dehydrogenase (FAD), Mitochondrial | FAD [mitochondria] + sn-glycerol-3-phosphate [cytosol] → DHAP [cytosol] + FADH2 [mitochondria] | several | 1.1.99.5 | GPD2 | 11385633, 8549872 Closed in the default model.
MAR04355 | DHAP + erythrose-4-phosphate → sedoheptulose-1,7-bisphosphate | cytosol | 4.1.2.13 | ALDOC or ALDOB or ALDOA or LOC112694756 | 10214945, 2198022, 4052378, 4084320, 6952783

Subsystem: Glycolysis / Gluconeogenesis